One subsystem of Helicobacter_pylori_26695_SEED_model (yw595/SEED), a genome-scale metabolic model of Helicobacter pylori 26695: 7 reactions and 7 genes.

- H2O + N-Succinyl-L-2,6-diaminopimelate ⇌ Succinate + LL-2,6-Diaminopimelate in the cytosol. N-Succinyl-LL-2,6-diaminoheptanedioate amidohydrolase (EC 3.5.1.18), encoded by peg.208.
- LL-2,6-Diaminopimelate ⇌ meso-2,6-Diaminopimelate in the cytosol. LL-2,6-Diaminoheptanedioate 2-epimerase (EC 5.1.1.7), encoded by peg.559.
- H+ + meso-2,6-Diaminopimelate → CO2 + L-Lysine in the cytosol. meso-2,6-Diaminoheptanedioate carboxy-lyase (EC 4.1.1.20), encoded by peg.286.
- H2O + Succinyl-CoA + tetrahydrodipicolinate ⇌ CoA + N-Succinyl-L-2-amino-6-oxopimelate in the cytosol. Succinyl-CoA:2,3,4,5-tetrahydropyridine-2,6-dicarboxylate (EC 2.3.1.117), encoded by peg.618.
- 2-Oxoglutarate + N-Succinyl-L-2,6-diaminopimelate ⇌ L-Glutamate + N-Succinyl-L-2-amino-6-oxopimelate in the cytosol. N-Succinyl-L-2,6-diaminoheptanedioate:2-ocoglytarate (EC 2.6.1.17), encoded by peg.616.
- NADP + tetrahydrodipicolinate ⇌ NADPH + H+ + Dihydrodipicolinate in the cytosol. 2,3,4,5-Tetrahydrodipicolinate:NADP+ oxidoreductase (EC 1.3.1.26), encoded by peg.505.
- Pyruvate + L-Aspartate4-semialdehyde → 2 H2O + H+ + Dihydrodipicolinate in the cytosol. L-Aspartate-4-semialdehyde hydro-lyase (adding pyruvate and (EC 4.2.1.52), encoded by peg.1000.

Subsystem: Lysine Biosynthesis DAP Pathway